Phosphatidylcholine Biosynthesis PC(24:1(15Z)/18:3(9Z,12Z,15Z)) (SMP0150517, PW152186)

Organism: Bos taurus
Category: Metabolite Pathway / Metabolic
Propagated by homology from SMP0015037

Summary:
Phosphatidylcholines (PC) are a class of phospholipids that incorporate a phosphocholine headgroup into a diacylglycerol backbone. They are the most abundant phospholipid in eukaryotic cell membranes and has both structural and signalling roles. In eukaryotes, there exist two phosphatidylcholine biosynthesis pathways: the Kennedy pathway and the methylation pathway. The Kennedy pathway begins with the direct phosphorylation of free choline into phosphocholine followed by conversion into CDP-choline and subsequently phosphatidylcholine. It is the major synthesis route in animals. The methylation pathway involves the 3 successive methylations of phosphatidylethanolamine to form phosphatidylcholine. The first reaction of the Kennedy pathway involves the cytosol-localized enzyme choline/ethanolamine kinase catalyzing the conversion of choline into phosphocholine. Second, choline-phosphate cytidylyltransferase, localized to the endoplasmic reticulum membrane, catalyzes the conversion of phosphocholine to CDP-choline. Last, choline/ethanolaminephosphotransferase catalyzes phosphatidylcholine biosynthesis from CDP-choline. It requires either magnesium or manganese ions as cofactors. A parallel Kennedy pathway forms phosphatidylethanolamine from ethanolamine - the only difference being a different enzyme, ethanolamine-phosphate cytidylyltransferase, catalyzing the second step. Phosphatidylethanolamine is also synthesized from phosphatidylserine in the mitochondrial membrane by phosphatidylserine decarboxylase. Phosphatidylethanolamine funnels into the methylation pathway in which phosphatidylethanolamine N-methyltransferase (PEMT) then catalyzes three sequential N-methylation steps to convert phosphatidylethanolamine to phosphatidylcholine. PEMT uses S-adenosyl-L-methionine as a methyl donor.

Reactions among these elements:
1. Ethanolamine + Adenosine triphosphate => O-Phosphoethanolamine + Adenosine diphosphate + Hydrogen Ion; catalyst: Choline/ethanolamine kinase
2. Cytidine triphosphate + O-Phosphoethanolamine => Pyrophosphate + CDP-ethanolamine; catalyst: Ethanolamine-phosphate cytidylyltransferase (PCYT2)
3. CDP-ethanolamine + DG(24:1(15Z)/18:3(9Z,12Z,15Z)/0:0) => Cytidine monophosphate + PE(24:1(15Z)/18:3(9Z,12Z,15Z)); catalyst: Choline/ethanolaminephosphotransferase
4. S-Adenosylmethionine + PE(24:1(15Z)/18:3(9Z,12Z,15Z)) => S-Adenosylhomocysteine + PE-NMe(24:1(15Z)/18:3(9Z,12Z,15Z)); catalyst: Phosphatidylethanolamine N-methyltransferase
5. PE-NMe(24:1(15Z)/18:3(9Z,12Z,15Z)) + S-Adenosylmethionine => PE-NMe2(24:1(15Z)/18:3(9Z,12Z,15Z)) + S-Adenosylhomocysteine; catalyst: Phosphatidylethanolamine N-methyltransferase
6. S-Adenosylmethionine + PE-NMe2(24:1(15Z)/18:3(9Z,12Z,15Z)) => S-Adenosylhomocysteine + PC(24:1(15Z)/18:3(9Z,12Z,15Z)); catalyst: Phosphatidylethanolamine N-methyltransferase
7. Choline + Adenosine triphosphate => Phosphorylcholine + Adenosine diphosphate; catalyst: Choline/ethanolamine kinase
8. Phosphorylcholine + Cytidine triphosphate + Hydrogen Ion => CDP-Choline + Pyrophosphate; catalyst: Choline-phosphate cytidylyltransferase (PCYT2)
9. CDP-Choline + DG(24:1(15Z)/18:3(9Z,12Z,15Z)/0:0) => Cytidine monophosphate + Hydrogen Ion + PC(24:1(15Z)/18:3(9Z,12Z,15Z)); catalyst: Choline/ethanolaminephosphotransferase
10. Phosphorylcholine => CDP-Choline; catalyst: Choline-phosphate cytidylyltransferase A (PCYT2)
11. PS(24:1(15Z)/18:3(9Z,12Z,15Z)) => PE(24:1(15Z)/18:3(9Z,12Z,15Z)) + Carbon dioxide; catalyst: Phosphatidylserine decarboxylase

Proteins:
Ethanolamine-phosphate cytidylyltransferase (PCYT2, Q5EA75); Phosphatidylethanolamine N-methyltransferase (PEMT, Q7YRH6); Choline-phosphate cytidylyltransferase; Choline/ethanolamine kinase; Choline/EthanolaminePhosphoTransferase

Genes in the diagram:
CHKA, CHPT1

Metabolites:
Adenosine diphosphate; Adenosine triphosphate; Carbon dioxide; CDP-Choline; CDP-ethanolamine; Choline; Cytidine monophosphate; Cytidine triphosphate; DG(24:1(15Z)/18:3(9Z,12Z,15Z)/0:0); Ethanolamine; Hydrogen Ion; O-Phosphoethanolamine; PC(24:1(15Z)/18:3(9Z,12Z,15Z)); PE(24:1(15Z)/18:3(9Z,12Z,15Z)); PE-NMe(24:1(15Z)/18:3(9Z,12Z,15Z)); PE-NMe2(24:1(15Z)/18:3(9Z,12Z,15Z)); Phosphorylcholine; PS(24:1(15Z)/18:3(9Z,12Z,15Z)); Pyrophosphate; S-Adenosylhomocysteine; S-Adenosylmethionine

References:
PMID 16305752, PMID 19393038, PMID 6859873